Generated by homology with MetaCyc database (JunGeng/Microbiota-D3): peptidoglycan biosynthesis IV (Enterococcus faecium)
Organism: Blautia hansenii DSM 20583
3 reactions and 3 genes.

reaction | equation | compartment | EC | gene rule | PMID
UDP-N-acetylmuramoyl-L-alanyl-D-glutamyl-meso-2,6-diaminopimelyl-D-alanyl-D-alanine:di-trans,poly-cis-undecaprenyl phosphate phospho-N-acetylmuramoyl-pentapeptide-transferase | UDP-N-acetyl-alpha-D-muramoyl-L-alanyl-gamma-D-glutamyl-L-lysyl-D-alanyl-D-alanine + di-trans,octa-cis-undecaprenyl phosphate ⇌ undecaprenyl-diphospho-N-acetylmuramoyl-L-alanyl-gamma-D-glutamyl-L-lysyl- D-alanyl-D-alanine + UMP | system | 2.7.8.13 | mraY [WP_004222910.1] | -
UDP-N-acetylglucosamine--N-acetylmuramyl-(pentapeptide) pyrophosphoryl-undecaprenol N-acetylglucosamine transferase | undecaprenyl-diphospho-N-acetylmuramoyl-L-alanyl-gamma-D-glutamyl-L-lysyl- D-alanyl-D-alanine + UDP-N-acetyl-alpha-D-glucosamine → ditrans,octacis-undecaprenyldiphospho-N-acetyl-(N-acetyl-beta-D-glucosaminyl)muramoyl-L-alanyl-gamma-D-glutamyl-L-lysyl-D-alanyl-D-alanine + H+ + UDP | system | 2.4.1.227 | CGC63_RS13670 [WP_004220384.1] | -
peptidoglycan D,D transpeptidase | 2 a peptidoglycan dimer (E. faeciums) + H+ → a peptidoglycan tetramer with a D,D cross-link (Enterococcus faecium) + D-alanine | system | 3.4.16.4 | CGC63_RS10845 [WP_003019841.1] | -

Genes: CGC63_RS13670, mraY, CGC63_RS10845